Cardiolipin Biosynthesis CL(10:0/17:0/i-21:0/24:0) (SMP0178576, PW180268)

Organism: Homo sapiens
Category: Metabolite Pathway / Metabolic

Description:
Cardiolipin (CL) is an important component of the inner mitochondrial membrane where it constitutes about 20% of the total lipid composition. It is essential for the optimal function of numerous enzymes that are involved in mitochondrial energy metabolism (Wikipedia). Cardiolipin biosynthesis occurs mainly in the mitochondria, but there also exists an alternative synthesis route for CDP-diacylglycerol that takes place in the endoplasmic reticulum. This second route may supplement this pathway. All membrane-localized enzymes are coloured dark green in the image. First, dihydroxyacetone phosphate (or glycerone phosphate) from glycolysis is used by the cytosolic enzyme glycerol-3-phosphate dehydrogenase [NAD(+)] to synthesize sn-glycerol 3-phosphate. Second, the mitochondrial outer membrane enzyme glycerol-3-phosphate acyltransferase esterifies an acyl-group to the sn-1 position of sn-glycerol 3-phosphate to form 1-acyl-sn-glycerol 3-phosphate (lysophosphatidic acid or LPA). Third, the enzyme 1-acyl-sn-glycerol-3-phosphate acyltransferase converts LPA into phosphatidic acid (PA or 1,2-diacyl-sn-glycerol 3-phosphate) by esterifying an acyl-group to the sn-2 position of the glycerol backbone. PA is then transferred to the inner mitochondrial membrane to continue cardiolipin synthesis. Fourth, magnesium-dependent phosphatidate cytidylyltransferase catalyzes the conversion of PA into CDP-diacylglycerol. Fifth, CDP-diacylglycerol--glycerol-3-phosphate 3-phosphatidyltransferase synthesizes phosphatidylglycerophosphate (PGP). Sixth, phosphatidylglycerophosphatase and protein-tyrosine phosphatase dephosphorylates PGP to form phosphatidylglycerol (PG). Last, cardiolipin synthase catalyzes the synthesis of cardiolipin by transferring a phosphatidyl group from a second CDP-diacylglycerol to PG. It requires a divalent metal cation cofactor.

References:
PMID 16678169, PMID 21173190, PMID 22409430, PMID 18238778, PMID 16460752, PMID 24549054, PMID 7772607, PMID 14702039, PMID 17974005